Tyrosine metabolism in Yarrowia lipolytica
Subsystem of Genome-scale model of Yarrowia lipolytica W29 (yhong075-sketch/iyali26_gem), a genome-scale metabolic model of Yarrowia lipolytica. It holds 7 reactions and 10 genes.

- H2O + oxygen + Dopamine => ammonium + hydrogen peroxide + 3,4-Dihydroxyphenylacetaldehyde + H+_p+1 in the cytoplasm. 4-(2-Aminoethyl)-1,2-benzenediol:oxygen oxidoreductase(deaminating)(flavin-containing) (EC 1.4.3.-), encoded by YALI1_C25512g [YALI1C25512g] or YALI1_C31510g [YALI1C31510g].
- H2O + NAD + 3,4-Dihydroxyphenylacetaldehyde => H+_p+1 + NADH + 3,4-Dihydroxyphenylacetate in the cytoplasm. 3,4-Dihydroxyphenylacetaldehyde:NAD+ oxidoreductase (EC 1.2.1.3, 1.2.1.5, 1.2.1.29, 1.2.1.39), encoded by YALI1_D10197g [YALI1D10197g] or YALI1_F06858g [YALI1F06858g].
- S-adenosyl-L-methionine + 3,4-Dihydroxyphenylacetate => S-adenosyl-L-homocysteine + Homovanillate + H+_p+1 in the cytoplasm. S-Adenosyl-L-methionine:catechol O-methyltransferase (EC 2.1.1.6), encoded by YALI1_B04589g [YALI1B04589g].
- S-adenosyl-L-methionine + 3,4-dihydroxyphenylethyleneglycol => S-adenosyl-L-homocysteine + 3-methoxy-4-hydroxyphenylethyleneglycol in the cytoplasm. S-Adenosyl-L-methionine:catechol O-methyltransferase (EC 2.1.1.6), encoded by YALI1_B04589g [YALI1B04589g].
- NAD + 3,4-dihydroxyphenylethyleneglycol => H+_p+1 + NADH + 3,4-dihydroxymandelaldehyde in the cytoplasm. 3,4-dihydroxyphenylethyleneglycol:NAD+ oxidoreductase (EC 1.1.1.1, 1.1.1.284), encoded by COBRAProtein119 [YALI1A15227g] or YALI1_A16292g [YALI1A16292g] or YALI1_D33961g [YALI1D33961g] or COBRAProtein123 [YALI1E21128g] or YALI1_F13170g [YALI1F13170g].
- H2O + NAD + 3,4-dihydroxymandelaldehyde => H+_p+1 + NADH + 3,4-dihydroxymandelate in the cytoplasm. 3,4-Dihydroxymandelaldehyde:NAD+ oxidoreductase (EC 1.2.1.3, 1.2.1.5), encoded by YALI1_D10197g [YALI1D10197g] or YALI1_F06858g [YALI1F06858g].
- S-adenosyl-L-methionine + 3,4-dihydroxymandelate => S-adenosyl-L-homocysteine + 3-methoxy-4-hydroxymandelate in the cytoplasm. S-Adenosyl-L-methionine:catechol O-methyltransferase (EC 2.1.1.6), encoded by YALI1_B04589g [YALI1B04589g].

Genes: YALI1_B04589g, YALI1_C25512g, YALI1_C31510g, YALI1_D10197g, YALI1_F06858g, COBRAProtein119, YALI1_A16292g, YALI1_D33961g, COBRAProtein123, YALI1_F13170g